SRR9220099.asm1 (Gibbons-Lab/2021_microbiome_course_data): Cell Wall/Membrane/Envelope Metabolism
Organism: an organism or community that the file does not name
3 reactions and 3 genes.
The model file names no subsystems; reactions are grouped by the subsystem or pathway that their identifiers have in BiGG, VMH, KEGG or MetaCyc, so a group may be only a fragment of its pathway.

1. Myo-inositol 1-phosphatase
   H2O + 1D-myo-Inositol 1-phosphate => Myo-Inositol + Phosphate  (cytosol)
   Genes: k141_188_17

2. UDP-N-acetylglucosamine diphosphorylase
   N-Acetyl-D-glucosamine 1-phosphate + UTP + H+ => Diphosphate + UDP-N-acetyl-D-glucosamine  (cytosol)
   Genes: k141_23_15

3. UDP-N-acetylglucosamine 1-carboxyvinyltransferase
   Phosphoenolpyruvate + UDP-N-acetyl-D-glucosamine => Phosphate + UDP-N-acetyl-3-O-(1-carboxyvinyl)-D-glucosamine  (cytosol)
   Genes: k141_113_117